One subsystem of Lactobacillus mucosae DSM 13345 (Tjmoutinho/Lactobacillus), a genome-scale metabolic model of Limosilactobacillus mucosae DSM 13345: 9 reactions and 6 genes.
The model file names no subsystems; reactions are grouped by the subsystem or pathway that their identifiers have in BiGG, VMH, KEGG or MetaCyc, so a group may be only a fragment of its pathway.

reaction | equation | compartment | EC | gene rule | PMID
5,10-methylenetetrahydrofolate:NADP+ oxidoreductase | NADP + 5-10-Methylenetetrahydrofolate <-> NADPH + 5-10-Methenyltetrahydrofolate | cytosol | 1.5.1.5 | 1423771_._3_._peg_._1867 and 1423771_._3_._peg_._1867 | -
5,10-Methenyltetrahydrofolate 5-hydrolase(decyclizing) | H2O + 5-10-Methenyltetrahydrofolate <-> H+ + 10-Formyltetrahydrofolate | cytosol | 3.5.4.9 | 1423771_._3_._peg_._1062 or (1423771_._3_._peg_._1867 and 1423771_._3_._peg_._1867) | -
Formate:tetrahydrofolate ligase (ADP-forming) | ATP + Formate + Tetrahydrofolate <-> ADP + Phosphate + 10-Formyltetrahydrofolate | cytosol | 6.3.4.3 | 1423771_._3_._peg_._1062 | -
rxn03005 | 2 H+ + Tetrahydrofolate + N-Formyl-GAR <-> H2O + 5-10-Methenyltetrahydrofolate + GAR | cytosol | 2.1.2.2 | 1423771_._3_._peg_._1072 | -
S-Aminomethyldihydrolipoylprotein:(6S)-tetrahydrofolate aminomethyltransferase (ammonia-forming) | H2O + 5-10-Methenyltetrahydrofolate <-> H+ + 5-Formyltetrahydrofolate | cytosol | 2.1.2.10 | 1423771_._3_._peg_._1072 | -
5-Formyltetrahydrofolate:L-glutamate N-formiminotransferase | L-Glutamate + 5-Formyltetrahydrofolate <-> H+ + Tetrahydrofolate + N-Formyl-L-glutamate | cytosol | 2.1.2.5 | 1423771_._3_._peg_._676 | -
5,6,7,8-Tetrahydrofolate:NADP+ oxidoreductase | NADP + Tetrahydrofolate <-> NADPH + H+ + Dihydrofolate | cytosol | 1.5.1.3 | 1423771_._3_._peg_._1351 | -
Dihydrofolate:NADP+ oxidoreductase | NADP + Dihydrofolate <-> NADPH + H+ + Folate | cytosol | 1.5.1.3 | 1423771_._3_._peg_._1351 | -
5-Formyltetrahydrofolate cyclo-ligase (ADP-forming) | ATP + 5-Formyltetrahydrofolate -> ADP + Phosphate + 5-10-Methenyltetrahydrofolate | cytosol | 6.3.3.2 | 1423771_._3_._peg_._1835 | -

Subsystem: One carbon pool by folate